GCA_025147325.1 (dienerlab/2026_strain_course): trans-cinnamoyl-CoA biosynthesis
Organism: an organism or community that the file does not name
3 reactions and 2 genes.

1. L-phenylalanine ammonia-lyase (trans-cinnamate-forming) (rxn00495_c0), EC 4.3.1.23, 4.3.1.25
   L-Phenylalanine => NH3 + (E)-Cinnamate  (cytosol)
   Genes: CP102262_1_331
   KEGG R00697; MetaNetX MNXR106649

2. trans-Cinnamate:CoA ligase (AMP-forming) (rxn01613_c0), EC 6.2.1.12
   ATP + CoA + (E)-Cinnamate => H+ + AMP + PPi + Cinnamoyl-CoA  (cytosol)
   Genes: CP102262_1_572
   KEGG R02255; MetaNetX MNXR107411

3. L-tyrosine ammonia-lyase (trans-p-hydroxycinnamate-forming) (rxn00530_c0), EC 4.3.1.23, 4.3.1.25
   L-Tyrosine => NH3 + 4-Coumarate  (cytosol)
   Genes: CP102262_1_331
   KEGG R00737; MetaNetX MNXR106661

Genes: CP102262_1_331, CP102262_1_572